# Cardiolipin Biosynthesis CL(13:0/i-13:0/20:0/21:0) (SMP0624413)

Organism: Rattus norvegicus
Category: Metabolite Pathway / Metabolic
Propagated by homology from SMP0197121

## Summary
Cardiolipin (CL) is an important component of the inner mitochondrial membrane where it constitutes about 20% of the total lipid composition. It is essential for the optimal function of numerous enzymes that are involved in mitochondrial energy metabolism (Wikipedia). Cardiolipin biosynthesis occurs mainly in the mitochondria, but there also exists an alternative synthesis route for CDP-diacylglycerol that takes place in the endoplasmic reticulum. This second route may supplement this pathway. All membrane-localized enzymes are coloured dark green in the image. First, dihydroxyacetone phosphate (or glycerone phosphate) from glycolysis is used by the cytosolic enzyme glycerol-3-phosphate dehydrogenase [NAD(+)] to synthesize sn-glycerol 3-phosphate. Second, the mitochondrial outer membrane enzyme glycerol-3-phosphate acyltransferase esterifies an acyl-group to the sn-1 position of sn-glycerol 3-phosphate to form 1-acyl-sn-glycerol 3-phosphate (lysophosphatidic acid or LPA). Third, the enzyme 1-acyl-sn-glycerol-3-phosphate acyltransferase converts LPA into phosphatidic acid (PA or 1,2-diacyl-sn-glycerol 3-phosphate) by esterifying an acyl-group to the sn-2 position of the glycerol backbone. PA is then transferred to the inner mitochondrial membrane to continue cardiolipin synthesis. Fourth, magnesium-dependent phosphatidate cytidylyltransferase catalyzes the conversion of PA into CDP-diacylglycerol. Fifth, CDP-diacylglycerol--glycerol-3-phosphate 3-phosphatidyltransferase synthesizes phosphatidylglycerophosphate (PGP). Sixth, phosphatidylglycerophosphatase and protein-tyrosine phosphatase dephosphorylates PGP to form phosphatidylglycerol (PG). Last, cardiolipin synthase catalyzes the synthesis of cardiolipin by transferring a phosphatidyl group from a second CDP-diacylglycerol to PG. It requires a divalent metal cation cofactor.

## References
PMID 15057822, PMID 22673903, PMID 15489334, PMID 15632090